Recycling of Peptidoglycan Amino Acids|Protein degradation in an organism or community that the file does not name
Subsystem of TBepimetabat3207Balanced (celawson87/reverseEcology), a genome-scale metabolic model of an organism or community that the file does not name. It holds 18 reactions and 4 genes.

- H2O + ala-L-Thr-L <=> L-Threonine + L-Alanine in the cytoplasm. aminopeptidase, encoded by kb|g.236056.CDS.898 or kb|g.236056.CDS.831 or kb|g.236056.CDS.1198 or kb|g.236056.CDS.907.
- H2O + ala-L-glu-L <=> L-Alanine + L-Glutamate in the cytoplasm. aminopeptidase, encoded by kb|g.236056.CDS.898 or kb|g.236056.CDS.831 or kb|g.236056.CDS.1198 or kb|g.236056.CDS.907.
- H2O + gly-glu-L <=> Glycine + L-Glutamate in the cytoplasm. aminopeptidase, encoded by kb|g.236056.CDS.898 or kb|g.236056.CDS.831 or kb|g.236056.CDS.1198 or kb|g.236056.CDS.907.
- H2O + gly-asp-L <=> Glycine + L-Aspartate in the cytoplasm. aminopeptidase (EC 3.4.13.18), encoded by kb|g.236056.CDS.898 or kb|g.236056.CDS.831 or kb|g.236056.CDS.1198 or kb|g.236056.CDS.907.
- H2O + Gly-Cys <=> Glycine + L-Cysteine in the cytoplasm. Gly-Cys aminopeptidase (EC 3.4.11.2), encoded by kb|g.236056.CDS.898 or kb|g.236056.CDS.831 or kb|g.236056.CDS.1198 or kb|g.236056.CDS.907.
- H2O + gly-asn-L <=> Glycine + L-Asparagine in the cytoplasm. aminopeptidase, encoded by kb|g.236056.CDS.898 or kb|g.236056.CDS.831 or kb|g.236056.CDS.1198 or kb|g.236056.CDS.907.
- H2O + Gly-Leu <=> Glycine + L-Leucine in the cytoplasm. Gly-Leu aminopeptidase (EC 3.4.11.2), encoded by kb|g.236056.CDS.898 or kb|g.236056.CDS.831 or kb|g.236056.CDS.1198 or kb|g.236056.CDS.907.
- H2O + L-alanylglycine <=> Glycine + L-Alanine in the cytoplasm. aminopeptidase (EC 3.4.13.18), encoded by kb|g.236056.CDS.898 or kb|g.236056.CDS.831 or kb|g.236056.CDS.1198 or kb|g.236056.CDS.907.
- H2O + Cys-Gly <=> Glycine + L-Cysteine in the cytoplasm. membrane alanyl aminopeptidase (EC 3.4.11.2, 3.4.11.1, 3.4.11.23, 3.4.13.3), encoded by kb|g.236056.CDS.898 or kb|g.236056.CDS.831 or kb|g.236056.CDS.1198 or kb|g.236056.CDS.907.
- H2O + Gly-Gln <=> Glycine + L-Glutamine in the cytoplasm. aminopeptidase (EC 3.4.13.18), encoded by kb|g.236056.CDS.898 or kb|g.236056.CDS.831 or kb|g.236056.CDS.1198 or kb|g.236056.CDS.907.
- H2O + Gly-Phe <=> Glycine + L-Phenylalanine in the cytoplasm. Gly-Phe aminopeptidase (EC 3.4.11.2), encoded by kb|g.236056.CDS.898 or kb|g.236056.CDS.831 or kb|g.236056.CDS.1198 or kb|g.236056.CDS.907.
- H2O + Gly-Tyr <=> Glycine + L-Tyrosine in the cytoplasm. Gly-Try aminopeptidase (EC 3.4.11.2), encoded by kb|g.236056.CDS.898 or kb|g.236056.CDS.831 or kb|g.236056.CDS.1198 or kb|g.236056.CDS.907.
- H2O + Gly-Met <=> Glycine + L-Methionine in the cytoplasm. aminopeptidase (EC 3.4.13.18), encoded by kb|g.236056.CDS.898 or kb|g.236056.CDS.831 or kb|g.236056.CDS.1198 or kb|g.236056.CDS.907.
- H2O + Ala-Gln <=> L-Alanine + L-Glutamine in the cytoplasm. aminopeptidase (EC 3.4.13.18), encoded by kb|g.236056.CDS.898 or kb|g.236056.CDS.831 or kb|g.236056.CDS.1198 or kb|g.236056.CDS.907.
- H2O + ala-L-asp-L <=> L-Alanine + L-Aspartate in the cytoplasm. aminopeptidase (EC 3.4.13.18), encoded by kb|g.236056.CDS.898 or kb|g.236056.CDS.831 or kb|g.236056.CDS.1198 or kb|g.236056.CDS.907.
- H2O + Ala-His <=> L-Alanine + L-Histidine in the cytoplasm. aminopeptidase (EC 3.4.13.18), encoded by kb|g.236056.CDS.898 or kb|g.236056.CDS.831 or kb|g.236056.CDS.1198 or kb|g.236056.CDS.907.
- H2O + gly-pro-L => Glycine + H+ + L-Proline in the cytoplasm. aminopeptidase, encoded by kb|g.236056.CDS.898 or kb|g.236056.CDS.831 or kb|g.236056.CDS.1198 or kb|g.236056.CDS.907.
- H2O + Ala-Leu => L-Alanine + L-Leucine in the cytoplasm. aminopeptidase (EC 3.4.13.18), encoded by kb|g.236056.CDS.898 or kb|g.236056.CDS.831 or kb|g.236056.CDS.1198 or kb|g.236056.CDS.907.

Genes: kb|g.236056.CDS.898, kb|g.236056.CDS.831, kb|g.236056.CDS.1198, kb|g.236056.CDS.907